Valine, leucine and isoleucine degradation in Arabidopsis thaliana
Subsystem of Model Exported from COBRA Toolbox (emilpaulitz/PCM), a genome-scale metabolic model of Arabidopsis thaliana. It holds 12 reactions and 2 genes.

1. L-Leucine:2-oxoglutarate aminotransferase (R01090_EXP_1), EC 2.6.1.42
   alpha-Ketoglutarate, 2-Oxoglutarate + L-Leucine + 0.103242 prot_Q9M401 -> Glutamate + 4-Methyl-2-oxopentanoate  (chloroplast)
   Genes: BCAT3
   Rhea 18321, 18322; KEGG R01090; MetaNetX MNXR192685

2. L-Leucine:2-oxoglutarate aminotransferase (reversible) (R01090_REV_EXP_1), EC 2.6.1.42
   Glutamate + 4-Methyl-2-oxopentanoate + 0.17846 prot_Q9M401 -> alpha-Ketoglutarate, 2-Oxoglutarate + L-Leucine  (chloroplast)
   Genes: BCAT3
   Rhea 18321, 18322; KEGG R01090; MetaNetX MNXR192685

3. L-Leucine:2-oxoglutarate aminotransferase (R01090_EXP_2), EC 2.6.1.42
   alpha-Ketoglutarate, 2-Oxoglutarate + L-Leucine + 0.10464 prot_Q9FYA6 -> Glutamate + 4-Methyl-2-oxopentanoate  (chloroplast)
   Genes: ATBCAT-5
   Rhea 18321, 18322; KEGG R01090; MetaNetX MNXR192685

4. L-Leucine:2-oxoglutarate aminotransferase (reversible) (R01090_REV_EXP_2), EC 2.6.1.42
   Glutamate + 4-Methyl-2-oxopentanoate + 0.180877 prot_Q9FYA6 -> alpha-Ketoglutarate, 2-Oxoglutarate + L-Leucine  (chloroplast)
   Genes: ATBCAT-5
   Rhea 18321, 18322; KEGG R01090; MetaNetX MNXR192685

5. L-Valine:2-oxoglutarate aminotransferase (R01214_EXP_1), EC 2.6.1.42
   alpha-Ketoglutarate, 2-Oxoglutarate + L-Valine + 0.101563 prot_Q9M401 -> Glutamate + 3-Methyl-2-oxobutanoate  (chloroplast)
   Genes: BCAT3
   Rhea 24813, 24814; KEGG R01214; MetaNetX MNXR96230

6. L-Valine:2-oxoglutarate aminotransferase (reversible) (R01214_REV_EXP_1), EC 2.6.1.42
   Glutamate + 3-Methyl-2-oxobutanoate + 0.0717944 prot_Q9M401 -> alpha-Ketoglutarate, 2-Oxoglutarate + L-Valine  (chloroplast)
   Genes: BCAT3
   Rhea 24813, 24814; KEGG R01214; MetaNetX MNXR96230

7. L-Valine:2-oxoglutarate aminotransferase (R01214_EXP_2), EC 2.6.1.42
   alpha-Ketoglutarate, 2-Oxoglutarate + L-Valine + 0.102938 prot_Q9FYA6 -> Glutamate + 3-Methyl-2-oxobutanoate  (chloroplast)
   Genes: ATBCAT-5
   Rhea 24813, 24814; KEGG R01214; MetaNetX MNXR96230

8. L-Valine:2-oxoglutarate aminotransferase (reversible) (R01214_REV_EXP_2), EC 2.6.1.42
   Glutamate + 3-Methyl-2-oxobutanoate + 0.0727666 prot_Q9FYA6 -> alpha-Ketoglutarate, 2-Oxoglutarate + L-Valine  (chloroplast)
   Genes: ATBCAT-5
   Rhea 24813, 24814; KEGG R01214; MetaNetX MNXR96230

9. L-Isoleucine:2-oxoglutarate aminotransferase (R02199_EXP_1), EC 2.6.1.42
   alpha-Ketoglutarate, 2-Oxoglutarate + H+, proton + L-Isoleucine + 0.0717944 prot_Q9M401 -> Glutamate + (S)-3-Methyl-2-oxopentanoic acid  (chloroplast)
   Genes: BCAT3
   Rhea 24801, 24802; KEGG R02199; MetaNetX MNXR198610

10. L-Isoleucine:2-oxoglutarate aminotransferase (reversible) (R02199_REV_EXP_1), EC 2.6.1.42
   Glutamate + (S)-3-Methyl-2-oxopentanoic acid + 0.0717944 prot_Q9M401 -> alpha-Ketoglutarate, 2-Oxoglutarate + H+, proton + L-Isoleucine  (chloroplast)
   Genes: BCAT3
   Rhea 24801, 24802; KEGG R02199; MetaNetX MNXR198610

11. L-Isoleucine:2-oxoglutarate aminotransferase (R02199_EXP_2), EC 2.6.1.42
   alpha-Ketoglutarate, 2-Oxoglutarate + H+, proton + L-Isoleucine + 0.0727666 prot_Q9FYA6 -> Glutamate + (S)-3-Methyl-2-oxopentanoic acid  (chloroplast)
   Genes: ATBCAT-5
   Rhea 24801, 24802; KEGG R02199; MetaNetX MNXR198610

12. L-Isoleucine:2-oxoglutarate aminotransferase (reversible) (R02199_REV_EXP_2), EC 2.6.1.42
   Glutamate + (S)-3-Methyl-2-oxopentanoic acid + 0.0727666 prot_Q9FYA6 -> alpha-Ketoglutarate, 2-Oxoglutarate + H+, proton + L-Isoleucine  (chloroplast)
   Genes: ATBCAT-5
   Rhea 24801, 24802; KEGG R02199; MetaNetX MNXR198610